Stanieria-Cyanosphaera (paromita98/RECONSTRUCTION-OF-GENOME-SCALE-METABOLIC-MODEL), a genome-scale metabolic model of Stanieria cyanosphaera: subsystems with one or two reactions (part 3 of 5)

- PRPP + Uracil → PPi + H+ + UMP in the cytosol. UMP:diphosphate phospho-alpha-D-ribosyltransferase (EC 2.4.2.9), no gene assigned.
Subsystem: pyrimidine nucleobases salvage I

- ATP + CoA + Anthranilate → PPi + AMP + Anthranilyl-CoA in the cytosol. Anthranilate:CoA ligase (AMP-forming) (EC 6.2.1.32), no gene assigned.
- ATP + CoA + N-Methylanthranilate → PPi + AMP + N-Methylanthraniloyl-CoA in the cytosol. N-Methylanthranilate:CoA ligase (AMP-forming) (EC 6.2.1.32), no gene assigned.
Subsystem: anthranilate degradation III (anaerobic)

- ATP + CoA + Anthranilate → PPi + AMP + Anthranilyl-CoA in the cytosol. Anthranilate:CoA ligase (AMP-forming) (EC 6.2.1.32), no gene assigned.
- ATP + CoA + N-Methylanthranilate → PPi + AMP + N-Methylanthraniloyl-CoA in the cytosol. N-Methylanthranilate:CoA ligase (AMP-forming) (EC 6.2.1.32), no gene assigned.
Subsystem: 2-heptyl-3-hydroxy-4(1H)-quinolone biosynthesis

- ATP + CoA + Anthranilate → PPi + AMP + Anthranilyl-CoA in the cytosol. Anthranilate:CoA ligase (AMP-forming) (EC 6.2.1.32), no gene assigned.
- ATP + CoA + N-Methylanthranilate → PPi + AMP + N-Methylanthraniloyl-CoA in the cytosol. N-Methylanthranilate:CoA ligase (AMP-forming) (EC 6.2.1.32), no gene assigned.
Subsystem: aurachin RE biosynthesis

- ATP + CoA + Anthranilate → PPi + AMP + Anthranilyl-CoA in the cytosol. Anthranilate:CoA ligase (AMP-forming) (EC 6.2.1.32), no gene assigned.
- ATP + CoA + N-Methylanthranilate → PPi + AMP + N-Methylanthraniloyl-CoA in the cytosol. N-Methylanthranilate:CoA ligase (AMP-forming) (EC 6.2.1.32), no gene assigned.
Subsystem: aurachin A, B, C and D biosynthesis

- NH3 + Chorismate → H2O + H+ + Pyruvate + Anthranilate in the cytosol. chorismate pyruvate-lyase (amino-accepting; anthranilate-forming) (EC 4.1.3.27), encoded by (NC_019748_1_1767621_1768721 or NC_019748_1_4398080_4396635) and NC_019748_1_239401_238823.
- L-Glutamine + Chorismate → H+ + Pyruvate + L-Glutamate + Anthranilate in the cytosol. Chorismate pyruvate-lyase (amino-accepting) (EC 4.1.3.27), encoded by (NC_019748_1_1767621_1768721 or NC_019748_1_4398080_4396635) and NC_019748_1_239401_238823.
Subsystem: acridone alkaloid biosynthesis

- ATP + Glycerone → H+ + ADP + Glycerone-phosphate in the cytosol. ATP:glycerone phosphotransferase (EC 2.7.1.29), no gene assigned.
Subsystem: glycerol degradation II

- H2O + Glycerophosphocholine → H+ + Glycerol-3-phosphate + Choline in the cytosol. sn-Glycero-3-phosphocholine glycerophosphohydrolase (EC 3.1.4.46), no gene assigned.
- H2O + Glycerophosphoethanolamine → H+ + Glycerol-3-phosphate + Aminoethanol in the cytosol. sn-Glycero-3-phosphoethanolamine glycerophosphohydrolase (EC 3.1.4.46), no gene assigned.
Subsystem: phosphatidylcholine resynthesis via glycerophosphocholine

- H2O + Glycerophosphocholine → H+ + Glycerol-3-phosphate + Choline in the cytosol. sn-Glycero-3-phosphocholine glycerophosphohydrolase (EC 3.1.4.46), no gene assigned.
- H2O + Glycerophosphoethanolamine → H+ + Glycerol-3-phosphate + Aminoethanol in the cytosol. sn-Glycero-3-phosphoethanolamine glycerophosphohydrolase (EC 3.1.4.46), no gene assigned.
Subsystem: phospholipid remodeling (phosphatidylethanolamine, yeast)

- ATP + ribose-5-phosphate → H+ + AMP + PRPP in the cytosol. ATP:D-ribose-5-phosphate diphosphotransferase (EC 2.7.6.1), encoded by NC_019748_1_1224793_1225737.
- ATP + alpha-D-Ribose 5-phosphate → H+ + AMP + PRPP in the cytosol. ATP:D-ribose-5-phosphate diphosphotransferase (EC 2.7.6.1), encoded by NC_019748_1_1224793_1225737.
Subsystem: PRPP biosynthesis

- 2-Dehydro-3-deoxy-D-galactonate 6-phosphate ⇌ Pyruvate + Glyceraldehyde3-phosphate in the cytosol. 2-dehydro-3-deoxy-D-galactonate-6-phosphate D-glyceraldehyde-3-phosphate-lyase (pyruvate-forming) (EC 4.1.2.55, 4.1.2.14), no gene assigned.
- D-Galactonate → H2O + 2-Dehydro-3-deoxy-D-galactonate in the cytosol. D-Galactonate hydro-lyase (EC 4.2.1.140, 4.2.1.6), encoded by NC_019748_1_2882919_2881234.
Subsystem: D-galactonate degradation

- 2-Dehydro-3-deoxy-D-galactonate 6-phosphate ⇌ Pyruvate + Glyceraldehyde3-phosphate in the cytosol. 2-dehydro-3-deoxy-D-galactonate-6-phosphate D-glyceraldehyde-3-phosphate-lyase (pyruvate-forming) (EC 4.1.2.55, 4.1.2.14), no gene assigned.
Subsystem: L-glucose degradation

- deoxyribose-5-phosphate ⇌ Acetaldehyde + Glyceraldehyde3-phosphate in the cytosol. 2-deoxy-D-ribose-5-phosphate acetaldehyde-lyase (D-glyceraldehyde-3-phosphate-forming) (EC 4.1.2.4), no gene assigned.
Subsystem: 2-deoxy-D-ribose degradation I

- ATP + D-Tagatose 6-phosphate → H+ + ADP + D-Tagatose 1,6-biphosphate in the cytosol. ATP:D-tagatose-6-phosphate 1-phosphotransferase (EC 2.7.1.11), encoded by NC_019748_1_637072_636005.
- D-Tagatose 1,6-biphosphate ⇌ Glycerone-phosphate + Glyceraldehyde3-phosphate in the cytosol. D-tagatose 1,6-bisphosphate D-glyceraldehyde-3-phosphate-lyase (glycerone-phosphate-forming) (EC 4.1.2.40), no gene assigned.
Subsystem: galactitol degradation

- ATP + D-Tagatose 6-phosphate → H+ + ADP + D-Tagatose 1,6-biphosphate in the cytosol. ATP:D-tagatose-6-phosphate 1-phosphotransferase (EC 2.7.1.11), encoded by NC_019748_1_637072_636005.
- D-Tagatose 1,6-biphosphate ⇌ Glycerone-phosphate + Glyceraldehyde3-phosphate in the cytosol. D-tagatose 1,6-bisphosphate D-glyceraldehyde-3-phosphate-lyase (glycerone-phosphate-forming) (EC 4.1.2.40), no gene assigned.
Subsystem: lactose and galactose degradation I

- D-Tagatose 1,6-biphosphate ⇌ Glycerone-phosphate + Glyceraldehyde3-phosphate in the cytosol. D-tagatose 1,6-bisphosphate D-glyceraldehyde-3-phosphate-lyase (glycerone-phosphate-forming) (EC 4.1.2.40), no gene assigned.
Subsystem: D-tagatose degradation

- ATP + L-Aspartate + Citrulline → PPi + 2 H+ + AMP + L-Argininosuccinate in the cytosol. L-Citrulline:L-aspartate ligase (AMP-forming) (EC 6.3.4.5), encoded by NC_019748_1_4861279_4860083.
- L-Argininosuccinate ⇌ Fumarate + L-Arginine in the cytosol. 2-(Nomega-L-arginino)succinate arginine-lyase (fumarate-forming) (EC 4.3.2.1), encoded by NC_019748_1_2632650_2631298.
Subsystem: nitric oxide biosynthesis II (mammals)

- ATP + L-Aspartate + Citrulline → PPi + 2 H+ + AMP + L-Argininosuccinate in the cytosol. L-Citrulline:L-aspartate ligase (AMP-forming) (EC 6.3.4.5), encoded by NC_019748_1_4861279_4860083.
- L-Argininosuccinate ⇌ Fumarate + L-Arginine in the cytosol. 2-(Nomega-L-arginino)succinate arginine-lyase (fumarate-forming) (EC 4.3.2.1), encoded by NC_019748_1_2632650_2631298.
Subsystem: canavanine biosynthesis

- H+ + L-Histidine → CO2 + Histamine in the cytosol. L-histidine carboxy-lyase (histamine-forming) (EC 4.1.1.22), encoded by NC_019748_1_1324593_1323538.
Subsystem: histamine biosynthesis

- L-Histidine → NH3 + Urocanate in the cytosol. L-histidine ammonia-lyase (urocanate-forming) (EC 4.3.1.3), encoded by NC_019748_1_243890_245572.
Subsystem: L-histidine degradation I

- L-Histidine → NH3 + Urocanate in the cytosol. L-histidine ammonia-lyase (urocanate-forming) (EC 4.3.1.3), encoded by NC_019748_1_243890_245572.
Subsystem: L-histidine degradation VI

- L-Histidine → NH3 + Urocanate in the cytosol. L-histidine ammonia-lyase (urocanate-forming) (EC 4.3.1.3), encoded by NC_019748_1_243890_245572.
Subsystem: L-histidine degradation II

- L-Histidine → NH3 + Urocanate in the cytosol. L-histidine ammonia-lyase (urocanate-forming) (EC 4.3.1.3), encoded by NC_019748_1_243890_245572.
- H2O + 5-10-Methenyltetrahydrofolate ⇌ H+ + 10-Formyltetrahydrofolate in the cytosol. 5,10-Methenyltetrahydrofolate 5-hydrolase(decyclizing) (EC 3.5.4.9), encoded by NC_019748_1_1893762_1892908.
Subsystem: L-histidine degradation III

- ATP + CoA + Butyrate → PPi + H+ + AMP + Butyryl-CoA in the cytosol. Butanoate:CoA ligase (AMP-forming) (EC 6.2.1.3), no gene assigned.
Subsystem: cannabinoid biosynthesis

- Acetate + Butyryl-CoA ⇌ Acetyl-CoA + Butyrate in the cytosol. Butanoyl-CoA:acetate CoA-transferase (EC 2.8.3.1, 2.8.3.8), encoded by NC_019748_1_4394552_4395364.
Subsystem: AC-BUT-COATRANS

- NAD + L-Inositol ⇌ H+ + NADH + 2-Inosose in the cytosol. myo-Inositol:NAD+ 2-oxidoreductase (EC 1.1.1.18), no gene assigned.
Subsystem: myo-inositol degradation II

- H2O + Nicotinamide → NH3 + Niacin in the cytosol. Nicotinamide amidohydrolase (EC 3.5.1.19), no gene assigned.
Subsystem: aldoxime degradation

- H2O + NAD + p-Hydroxybenzaldehyde ⇌ 2 H+ + NADH + 4-Hydroxybenzoate in the cytosol. 4-hydroxybenzaldehyde:NAD+ oxidoreductase (EC 1.2.1.28), encoded by NC_019748_1_2866411_2867820.
- H2O + NAD + 3-Hydroxybenzaldehyde ⇌ 2 H+ + NADH + 3-Hydroxybenzoate in the cytosol. 3-hydroxybenzaldehyde:NAD+ oxidoreductase (EC 1.2.1.28), encoded by NC_019748_1_2866411_2867820.
Subsystem: 4-hydroxybenzoate biosynthesis IV (plants)

- H+ + O2 + NADPH + 4-Hydroxybenzoate → H2O + NADP + Protocatechuate in the cytosol. 4-hydroxybenzoate,NADPH:oxygen oxidoreductase (3-hydroxylating) (EC 1.14.13.2), encoded by NC_019748_1_1973224_1971893 or NC_019748_1_4102347_4101025 or NC_019748_1_519706_520959.
Subsystem: 4-chlorobenzoate degradation

- H+ + O2 + NADPH + 4-Hydroxybenzoate → H2O + NADP + Protocatechuate in the cytosol. 4-hydroxybenzoate,NADPH:oxygen oxidoreductase (3-hydroxylating) (EC 1.14.13.2), encoded by NC_019748_1_1973224_1971893 or NC_019748_1_4102347_4101025 or NC_019748_1_519706_520959.
Subsystem: 4-methylphenol degradation to protocatechuate

- H+ + O2 + NADPH + 4-Hydroxybenzoate → H2O + NADP + Protocatechuate in the cytosol. 4-hydroxybenzoate,NADPH:oxygen oxidoreductase (3-hydroxylating) (EC 1.14.13.2), encoded by NC_019748_1_1973224_1971893 or NC_019748_1_4102347_4101025 or NC_019748_1_519706_520959.
Subsystem: bisphenol A degradation

- Chorismate → Pyruvate + 4-Hydroxybenzoate in the cytosol. chorismate pyruvate-lyase (4-hydroxybenzoate-forming) (EC 4.1.3.40), encoded by NC_019748_1_4342770_4342372.
- H+ + O2 + NADPH + 4-Hydroxybenzoate → H2O + NADP + Protocatechuate in the cytosol. 4-hydroxybenzoate,NADPH:oxygen oxidoreductase (3-hydroxylating) (EC 1.14.13.2), encoded by NC_019748_1_1973224_1971893 or NC_019748_1_4102347_4101025 or NC_019748_1_519706_520959.
Subsystem: polybrominated dihydroxylated diphenyl ethers biosynthesis

- Chorismate → Pyruvate + 4-Hydroxybenzoate in the cytosol. chorismate pyruvate-lyase (4-hydroxybenzoate-forming) (EC 4.1.3.40), encoded by NC_019748_1_4342770_4342372.
- H+ + O2 + NADPH + 4-Hydroxybenzoate → H2O + NADP + Protocatechuate in the cytosol. 4-hydroxybenzoate,NADPH:oxygen oxidoreductase (3-hydroxylating) (EC 1.14.13.2), encoded by NC_019748_1_1973224_1971893 or NC_019748_1_4102347_4101025 or NC_019748_1_519706_520959.
Subsystem: spongiadioxin C biosynthesis

- ATP + CoA + 4-Hydroxybenzoate → PPi + AMP + 4-Hydroxybenzoyl-CoA in the cytosol. 4-Hydroxybenzoate:CoA ligase (AMP-forming) (EC 6.2.1.27), encoded by NC_019748_1_245764_247242.
Subsystem: phenol degradation II (anaerobic)

- Chorismate → Pyruvate + 4-Hydroxybenzoate in the cytosol. chorismate pyruvate-lyase (4-hydroxybenzoate-forming) (EC 4.1.3.40), encoded by NC_019748_1_4342770_4342372.
Subsystem: 4-hydroxybenzoate biosynthesis II (bacteria)

- Chorismate → Pyruvate + 4-Hydroxybenzoate in the cytosol. chorismate pyruvate-lyase (4-hydroxybenzoate-forming) (EC 4.1.3.40), encoded by NC_019748_1_4342770_4342372.
Subsystem: ubiquinol-8 biosynthesis (eukaryotic)

- Chorismate → Pyruvate + 4-Hydroxybenzoate in the cytosol. chorismate pyruvate-lyase (4-hydroxybenzoate-forming) (EC 4.1.3.40), encoded by NC_019748_1_4342770_4342372.
Subsystem: phenolphthiocerol biosynthesis

- Chorismate → Pyruvate + 4-Hydroxybenzoate in the cytosol. chorismate pyruvate-lyase (4-hydroxybenzoate-forming) (EC 4.1.3.40), encoded by NC_019748_1_4342770_4342372.
Subsystem: p-HBAD biosynthesis

- Chorismate → Pyruvate + 4-Hydroxybenzoate in the cytosol. chorismate pyruvate-lyase (4-hydroxybenzoate-forming) (EC 4.1.3.40), encoded by NC_019748_1_4342770_4342372.
Subsystem: polybrominated phenols biosynthesis

- H2O + NAD + Glycolaldehyde ⇌ 2 H+ + NADH + Glycolate in the cytosol. glycolaldehyde:NAD+ oxidoreductase (EC 1.2.1.21), encoded by NC_019748_1_2866264_2867790.
- H2O + NAD + L-Lactaldehyde → 2 H+ + NADH + L-Lactate in the cytosol. (S)-lactaldehyde:NAD+ oxidoreductase (EC 1.2.1.21), encoded by NC_019748_1_2866264_2867790.
Subsystem: D-arabinose degradation I

- 2,3-Dimethylmalate ⇌ Pyruvate + Propionate in the cytosol. 2,3-Dimethylmalate pyruvate-lyase (EC 4.1.3.32), encoded by NC_019748_1_1158599_1159453.
Subsystem: nicotinate degradation III

- HMG-CoA → Acetyl-CoA + Acetoacetate in the cytosol. (S)-3-hydroxy-3-methylglutaryl-CoA acetoacetate-lyase (acetyl-CoA-forming) (EC 4.1.3.4), no gene assigned.
- 3-Hydroxy-3-(4-methylpent-3-en-1-yl)glutaryl-CoA ⇌ Acetate + 7-Methyl-3-oxo-6-octenoyl-CoA in the cytosol. 3-hydroxy-3-(4-methylpent-3-en-1-yl)glutaryl-CoA acetate-lyase (7-methyl-3-oxooct-6-enoyl-CoA-forming) (EC 4.1.3.4), no gene assigned.
Subsystem: mevalonate degradation

- O2 + Phenylpyruvate → CO2 + 2-Hydroxyphenylacetate in the cytosol. Phenylpyruvate:oxygen oxidoreductase (hydroxylating,decarboxylating) (EC 1.13.11.27), no gene assigned.
- O2 + p-hydroxyphenylpyruvate → CO2 + Homogentisate in the cytosol. 4-Hydroxyphenylpyruvate:oxygen oxidoreductase (hydroxylating,decarboxylating) (EC 1.13.11.27), no gene assigned.
Subsystem: plastoquinol-9 biosynthesis I

- L-Tryptophan + Phenylpyruvate ⇌ Indolepyruvate + L-Phenylalanine in the cytosol. L-Tryptophan:phenylpyruvate aminotransferase (EC 2.6.1.28), no gene assigned.
- L-Phenylalanine + 4-methylthio 2-oxobutyrate ⇌ L-Methionine + Phenylpyruvate in the cytosol. methionine--phenylpyruvate transaminase (EC 2.6.1.28), no gene assigned.
Subsystem: terrequinone A biosynthesis

- UDPglucuronate ⇌ UDPgalacturonate in the cytosol. UDPglucuronate 4-epimerase (EC 5.1.3.6), encoded by NC_019748_1_1746434_1745469.
Subsystem: UDP-alpha-D-galacturonate biosynthesis I (from UDP-D-glucuronate)

- UDPglucuronate ⇌ UDPgalacturonate in the cytosol. UDPglucuronate 4-epimerase (EC 5.1.3.6), encoded by NC_019748_1_1746434_1745469.
Subsystem: L-ascorbate biosynthesis V (euglena, D-galacturonate pathway)

- NAD + Glycerate ⇌ H+ + NADH + Hydroxypyruvate in the cytosol. D-Glycerate:NAD+ 2-oxidoreductase (EC 1.1.1.81), encoded by NC_019748_1_2529910_2528933.
- D-Xylonate → H2O + 2-Dehydro-3-deoxy-D-xylonate in the cytosol. D-Xylonate hydro-lyase (EC 4.2.1.82), encoded by NC_019748_1_2882904_2881231.
Subsystem: D-xylose degradation IV

- NAD + Glycerate ⇌ H+ + NADH + Hydroxypyruvate in the cytosol. D-Glycerate:NAD+ 2-oxidoreductase (EC 1.1.1.81), encoded by NC_019748_1_2529910_2528933.
- L-Arabinonate → H2O + 2-Dehydro-3-deoxy-L-pentonate in the cytosol. L-Arabinonate hydro-lyase (EC 4.2.1.25), encoded by NC_019748_1_2882919_2881234.
Subsystem: L-arabinose degradation IV

- Carbamoylphosphate + Ornithine → Phosphate + H+ + Citrulline in the cytosol. Carbamoyl-phosphate:L-ornithine carbamoyltransferase (EC 2.1.3.3), no gene assigned.
Subsystem: L-citrulline degradation

- Phosphate + 5-Methylthioadenosine ⇌ Adenine + methylthioribose-1-phosphate in the cytosol. S-methyl-5'-thioadenosine:phosphate S-methyl-5-thio-alpha-D-ribosyl-transferase (EC 2.4.2.28), no gene assigned.
- Phosphate + 5'-Deoxyadenosine → Adenine + 5-Deoxyribose-1-phosphate in the cytosol. 5-deoxyadenosine phosphorylase (EC 2.4.2.28), no gene assigned.
Subsystem: S-methyl-5'-thioadenosine degradation II

- ATP + CoA + Benzoate → PPi + H+ + AMP + Benzoyl-CoA in the cytosol. Benzoate:CoA ligase (AMP-forming) (EC 6.2.1.25), encoded by NC_019748_1_245794_247245.
Subsystem: benzoate degradation II (aerobic and anaerobic)

- NAD + L-Threonine → H+ + NADH + L-2-Amino-acetoacetate in the cytosol. L-Threonine:NAD+ oxidoreductase (EC 1.1.1.103), no gene assigned.
Subsystem: aminopropanol phosphate biosynthesis II

- UDP-L-arabinose ⇌ UDP-xylose in the cytosol. UDP-L-arabinose 4-epimerase (EC 5.1.3.5), encoded by NC_019748_1_1519970_1518999 or NC_019748_1_628620_629588 or NC_019748_1_724791_723814.
Subsystem: UDP-beta-L-arabinose biosynthesis I (from UDP-alpha-D-xylose)

- H2O + DPG → Phosphate + 2 H+ + 3-Phosphoglycerate in the cytosol. 2,3-bisphospho-D-glycerate 2-phosphohydrolase (EC 5.4.2.11, 3.1.3.13), no gene assigned.
- 2-Phospho-D-glycerate ⇌ 3-Phosphoglycerate in the cytosol. 2-Phospho-D-glycerate 2,3-phosphomutase (EC 5.4.2.12), encoded by NC_019748_1_3184955_3186481.
Subsystem: Rapoport-Luebering glycolytic shunt

- ATP + D-Ribulose → H+ + ADP + D-Ribulose5-phosphate in the cytosol. ATP:D-ribulose 5-phosphotransferase (EC 2.7.1.47), encoded by NC_019748_1_4354435_4353209.
Subsystem: L-arabinose degradation I

- ATP + D-Ribulose → H+ + ADP + D-Ribulose5-phosphate in the cytosol. ATP:D-ribulose 5-phosphotransferase (EC 2.7.1.47), encoded by NC_019748_1_4354435_4353209.
Subsystem: D-arabinose degradation II

- UDP-galactose + Undecaprenylphosphate ⇌ UMP + alpha-D-Galactosyl-diphosphoundecaprenol in the cytosol. UDP galactose:undecaprenyl-phosphate galactose phosphotransferase (EC 2.7.8.6), no gene assigned.
Subsystem: succinoglycan biosynthesis

- UDP-galactose + Undecaprenylphosphate ⇌ UMP + alpha-D-Galactosyl-diphosphoundecaprenol in the cytosol. UDP galactose:undecaprenyl-phosphate galactose phosphotransferase (EC 2.7.8.6), no gene assigned.
Subsystem: Salmonella enterica serotype O:4 O antigen biosynthesis (group B1)

- UDP-galactose + Undecaprenylphosphate ⇌ UMP + alpha-D-Galactosyl-diphosphoundecaprenol in the cytosol. UDP galactose:undecaprenyl-phosphate galactose phosphotransferase (EC 2.7.8.6), no gene assigned.
Subsystem: Salmonella enterica serotype O:8 O antigen biosynthesis

- UDP-galactose + Undecaprenylphosphate ⇌ UMP + alpha-D-Galactosyl-diphosphoundecaprenol in the cytosol. UDP galactose:undecaprenyl-phosphate galactose phosphotransferase (EC 2.7.8.6), no gene assigned.
Subsystem: Salmonella enterica serotype O:9 O antigen biosynthesis

- UDP-galactose + Undecaprenylphosphate ⇌ UMP + alpha-D-Galactosyl-diphosphoundecaprenol in the cytosol. UDP galactose:undecaprenyl-phosphate galactose phosphotransferase (EC 2.7.8.6), no gene assigned.
Subsystem: Salmonella enterica serotype O:3,10 O antigen biosynthesis

- UDP-galactose + Undecaprenylphosphate ⇌ UMP + alpha-D-Galactosyl-diphosphoundecaprenol in the cytosol. UDP galactose:undecaprenyl-phosphate galactose phosphotransferase (EC 2.7.8.6), no gene assigned.
Subsystem: Salmonella enterica serotype O:9,46 O antigen biosynthesis

- UDP-galactose + Undecaprenylphosphate ⇌ UMP + alpha-D-Galactosyl-diphosphoundecaprenol in the cytosol. UDP galactose:undecaprenyl-phosphate galactose phosphotransferase (EC 2.7.8.6), no gene assigned.
Subsystem: Salmonella enterica serotype O:2 O antigen biosynthesis

- UDP-galactose + Undecaprenylphosphate ⇌ UMP + alpha-D-Galactosyl-diphosphoundecaprenol in the cytosol. UDP galactose:undecaprenyl-phosphate galactose phosphotransferase (EC 2.7.8.6), no gene assigned.
Subsystem: Salmonella enterica serotype O:9,46,27 O antigen biosynthesis

- UDP-galactose + Undecaprenylphosphate ⇌ UMP + alpha-D-Galactosyl-diphosphoundecaprenol in the cytosol. UDP galactose:undecaprenyl-phosphate galactose phosphotransferase (EC 2.7.8.6), no gene assigned.
Subsystem: Porphyromonas gingivalis O-LPS antigen biosynthesis

- ATP + 2-keto-3-deoxygluconate → H+ + ADP + 2-Keto-3-deoxy-6-phosphogluconate in the cytosol. ATP:2-dehydro-3-deoxy-D-gluconate 6-phosphotransferase (EC 2.7.1.178, 2.7.1.45), no gene assigned.
- ATP + 2-keto-3-deoxygluconate → H+ + ADP + 2-Dehydro-3-deoxy-D-galactonate 6-phosphate in the cytosol. ATP:2-dehydro-3-deoxy-D-gluconate 6-phosphotransferase (EC 2.7.1.178, 2.7.1.45), no gene assigned.
Subsystem: alginate degradation

- H+ + 3,4-Dihydroxyphthalate → CO2 + Protocatechuate in the cytosol. 3,4-Dihydroxyphthalate carboxy-lyase (3,4-dihydroxybenzoate-forming) (EC 4.1.1.69), no gene assigned.
Subsystem: phthalate degradation (aerobic)

- ATP + D-Lyxulose → H+ + ADP + D-Xylulose5-phosphate in the cytosol. ATP:D-xylulose 5-phosphotransferase (EC 2.7.1.17), no gene assigned.
Subsystem: D-arabitol degradation

- NAD + Xylitol ⇌ H+ + NADH + D-Lyxulose in the cytosol. Xylitol:NAD+ 2-oxidoreductase (D-xylulose-forming) (EC 1.1.1.9), no gene assigned.
- ATP + D-Lyxulose → H+ + ADP + D-Xylulose5-phosphate in the cytosol. ATP:D-xylulose 5-phosphotransferase (EC 2.7.1.17), no gene assigned.
Subsystem: xylitol degradation

- ATP + D-Lyxulose → H+ + ADP + D-Xylulose5-phosphate in the cytosol. ATP:D-xylulose 5-phosphotransferase (EC 2.7.1.17), no gene assigned.
Subsystem: D-xylose degradation I

- H2O + 5-10-Methenyltetrahydrofolate ⇌ H+ + 10-Formyltetrahydrofolate in the cytosol. 5,10-Methenyltetrahydrofolate 5-hydrolase(decyclizing) (EC 3.5.4.9), encoded by NC_019748_1_1893762_1892908.
- 10-Formyltetrahydrofolate + GAR ⇌ H+ + Tetrahydrofolate + N-Formyl-GAR in the cytosol. 10-Formyltetrahydrofolate:5'-phosphoribosylglycinamide formyltransferase (EC 2.1.2.2), no gene assigned.
Subsystem: tetrahydrofolate salvage from 5,10-methenyltetrahydrofolate

- Isopentenyldiphosphate + DMAPP ⇌ PPi + H+ + Geranyldiphosphate in the cytosol. Dimethylallyl-diphosphate:isopentenyl-diphosphate (EC 2.5.1.1), encoded by NC_019748_1_3884174_3885055.
Subsystem: geranyl diphosphate biosynthesis

- Isopentenyldiphosphate + DMAPP ⇌ PPi + H+ + Geranyldiphosphate in the cytosol. Dimethylallyl-diphosphate:isopentenyl-diphosphate (EC 2.5.1.1), encoded by NC_019748_1_3884174_3885055.
- Isopentenyldiphosphate + Geranyldiphosphate → PPi + H+ + Farnesyldiphosphate in the cytosol. Geranyl-diphosphate:isopentenyl-diphosphate geranyltrans-transferase (EC 2.5.1.10), no gene assigned.
Subsystem: trans, trans-farnesyl diphosphate biosynthesis

- Isopentenyldiphosphate + DMAPP ⇌ PPi + H+ + Geranyldiphosphate in the cytosol. Dimethylallyl-diphosphate:isopentenyl-diphosphate (EC 2.5.1.1), encoded by NC_019748_1_3884174_3885055.
Subsystem: (3S)-linalool biosynthesis

- Isopentenyldiphosphate + DMAPP ⇌ PPi + H+ + Geranyldiphosphate in the cytosol. Dimethylallyl-diphosphate:isopentenyl-diphosphate (EC 2.5.1.1), encoded by NC_019748_1_3884174_3885055.
Subsystem: linalool biosynthesis I

- Isopentenyldiphosphate + DMAPP ⇌ PPi + H+ + Geranyldiphosphate in the cytosol. Dimethylallyl-diphosphate:isopentenyl-diphosphate (EC 2.5.1.1), encoded by NC_019748_1_3884174_3885055.
Subsystem: ipsdienol biosynthesis

- Isopentenyldiphosphate + DMAPP ⇌ PPi + H+ + Geranyldiphosphate in the cytosol. Dimethylallyl-diphosphate:isopentenyl-diphosphate (EC 2.5.1.1), encoded by NC_019748_1_3884174_3885055.
Subsystem: viridicatumtoxin biosynthesis

- Isopentenyldiphosphate + DMAPP ⇌ PPi + H+ + Geranyldiphosphate in the cytosol. Dimethylallyl-diphosphate:isopentenyl-diphosphate (EC 2.5.1.1), encoded by NC_019748_1_3884174_3885055.
Subsystem: (3R)-linalool biosynthesis

- 2-Oxoglutarate + Taurine → L-Glutamate + Sulfoacetaldehyde in the cytosol. Taurine:2-oxoglutarate aminotransferase (EC 2.6.1.55), no gene assigned.
Subsystem: taurine degradation III

- O2 + Pyridoxol → H2O2 + Pyridoxal in the cytosol. Pyridoxine:oxygen oxidoreductase (deaminating) (EC 1.4.3.5), encoded by NC_019748_1_901954_901328.
Subsystem: vitamin B6 degradation

- Chorismate → Prephenate in the cytosol. Chorismate pyruvatemutase (EC 5.4.99.5), no gene assigned.
Subsystem: bacilysin biosynthesis

- L-Glutamine + Chorismate ⇌ L-Glutamate + ADC in the cytosol. chorismate:L-glutamine aminotransferase (EC 2.6.1.85, 6.3.5.8), encoded by (NC_019748_1_1767492_1768697 or NC_019748_1_4398023_4396611) and NC_019748_1_239401_238823.
- ADC → H+ + Pyruvate + ABEE in the cytosol. 4-amino-4-deoxychorismate pyruvate-lyase (EC 4.1.3.38), encoded by NC_019748_1_4901522_4902235.
Subsystem: 4-aminobenzoate biosynthesis

- L-Glutamine + Chorismate ⇌ L-Glutamate + ADC in the cytosol. chorismate:L-glutamine aminotransferase (EC 2.6.1.85, 6.3.5.8), encoded by (NC_019748_1_1767492_1768697 or NC_019748_1_4398023_4396611) and NC_019748_1_239401_238823.
Subsystem: chloramphenicol biosynthesis

- Chorismate ⇌ Isochorismate in the cytosol. Chorismate hydroxymutase (EC 5.4.4.2), no gene assigned.
Subsystem: 2,3-dihydroxybenzoate biosynthesis

- Chorismate ⇌ Isochorismate in the cytosol. Chorismate hydroxymutase (EC 5.4.4.2), no gene assigned.
Subsystem: salicylate biosynthesis I

- Chorismate ⇌ Isochorismate in the cytosol. Chorismate hydroxymutase (EC 5.4.4.2), no gene assigned.
Subsystem: salicylate biosynthesis II

- NAD + Prephenate → CO2 + NADH + p-hydroxyphenylpyruvate in the cytosol. Prephenate:NAD+ oxidoreductase(decarboxylating) (EC 1.3.1.12), no gene assigned.
Subsystem: 3-dimethylallyl-4-hydroxybenzoate biosynthesis

- H2O + NAD + D-Lactaldehyde → 2 H+ + NADH + D-Lactate in the cytosol. (R)-Lactaldehyde:NAD+ 2-oxidoreductase (EC 1.2.1.47), encoded by NC_019748_1_2866264_2867790.
- H2O + NAD + 4-Trimethylammoniobutanal ⇌ 2 H+ + NADH + gamma-butyrobetaine in the cytosol. 4-Trimethylammoniobutanal:NAD+ 1-oxidoreductase (EC 1.2.1.47), encoded by NC_019748_1_2866264_2867790.
Subsystem: L-carnitine biosynthesis

- ATP + GLCN → H+ + ADP + 6-Phospho-D-gluconate in the cytosol. ATP:D-Gluconate 6-phosphotransferase (EC 2.7.1.12), no gene assigned.
Subsystem: D-gluconate degradation

- ATP + GLCN → H+ + ADP + 6-Phospho-D-gluconate in the cytosol. ATP:D-Gluconate 6-phosphotransferase (EC 2.7.1.12), no gene assigned.
Subsystem: L-idonate degradation

- H2O + Phosphoenolpyruvate + D-Erythrose4-phosphate → Phosphate + DAHP in the cytosol. Phosphoenolpyruvate:D-erythrose-4-phosphate C-(1-carboxyvinyl)transferase (phosphate hydrolysing, 2-carboxy-2-oxoethyl-forming) (EC 2.5.1.54, 4.1.2.15), encoded by NC_019748_1_3892195_3893217.
- DAHP → Phosphate + 5-Dehydroquinate in the cytosol. 2-Dehydro-3-deoxy-D-arabino-heptonate 7-phosphate phosphate-lyase (cyclyzing) (EC 4.2.3.4, 4.6.1.3), encoded by NC_019748_1_2423329_2424405.
Subsystem: 3-dehydroquinate biosynthesis I

- NADP + Testosterone ⇌ H+ + NADPH + Androstenedione in the cytosol. Testosterone:NADP+ 17-oxidoreductase (EC 1.1.1.64), encoded by NC_019748_1_3330447_3331217.
Subsystem: androgen biosynthesis

- NADP + Testosterone ⇌ H+ + NADPH + Androstenedione in the cytosol. Testosterone:NADP+ 17-oxidoreductase (EC 1.1.1.64), encoded by NC_019748_1_3330447_3331217.
Subsystem: backdoor pathway of androgen biosynthesis

- NADP + Testosterone ⇌ H+ + NADPH + Androstenedione in the cytosol. Testosterone:NADP+ 17-oxidoreductase (EC 1.1.1.64), encoded by NC_019748_1_3330447_3331217.
Subsystem: 11-oxyandrogens biosynthesis

- CTP + Phosphocholine ⇌ PPi + CDPcholine in the cytosol. CTP:choline-phosphate cytidylyltransferase (EC 2.7.7.15), no gene assigned.
- CTP + 2-Trimethylaminoethylphosphonate ⇌ PPi + CMP-2-trimethylaminoethylphosphonate in the cytosol. CTP:choline-phosphate cytidylyltransferase (EC 2.7.7.15), no gene assigned.
Subsystem: type IV lipoteichoic acid biosynthesis (S. pneumoniae)

- CTP + Phosphocholine ⇌ PPi + CDPcholine in the cytosol. CTP:choline-phosphate cytidylyltransferase (EC 2.7.7.15), no gene assigned.
- CTP + 2-Trimethylaminoethylphosphonate ⇌ PPi + CMP-2-trimethylaminoethylphosphonate in the cytosol. CTP:choline-phosphate cytidylyltransferase (EC 2.7.7.15), no gene assigned.
Subsystem: cell-surface glycoconjugate-linked phosphocholine biosynthesis

- NADP + Xylitol ⇌ H+ + NADPH + L-Lyxulose in the cytosol. Xylitol:NADP+ 4-oxidoreductase (L-xylulose-forming) (EC 1.1.1.10), no gene assigned.
Subsystem: D-glucuronate degradation I

- HCN + H2S2O3 → H+ + Sulfite + Thiocyanate in the cytosol. thiosulfate:cyanide sulfurtranserase (EC 2.8.1.1), no gene assigned.
Subsystem: thiosulfate disproportionation IV (rhodanese)

- H2O + 4-Guanidinobutanoate → Urea + GABA in the cytosol. 4-Guanidinobutanoate amidinohydrolase (EC 3.5.3.7), no gene assigned.
Subsystem: L-arginine degradation XI

- H2O + 4-Guanidinobutanoate → Urea + GABA in the cytosol. 4-Guanidinobutanoate amidinohydrolase (EC 3.5.3.7), no gene assigned.
- H+ + 2-Oxo-5-guanidinopentanoate → CO2 + 4-Guanidinobutanal in the cytosol. 2-oxo-5-Guanidinopentanoate carboxy-lyase (EC 4.1.1.75), no gene assigned.
Subsystem: L-arginine degradation XII

- Isopentenyldiphosphate + Geranyldiphosphate → PPi + H+ + Farnesyldiphosphate in the cytosol. Geranyl-diphosphate:isopentenyl-diphosphate geranyltrans-transferase (EC 2.5.1.10), no gene assigned.
- Farnesyldiphosphate + Isopentenyldiphosphate → PPi + H+ + Geranylgeranyl diphosphate in the cytosol. trans,trans-Farnesyl-diphosphate:isopentenyl-diphosphate farnesyltranstransferase (EC 2.5.1.29), no gene assigned.
Subsystem: methyl phomopsenoate biosynthesis

- H2O + N-Acetyl-D-glucosamine 6-phosphate → Acetate + D-Glucosamine phosphate in the cytosol. N-Acetyl-D-glucosamine-6-phosphate amidohydrolase (EC 3.5.1.25, 3.5.1.80), no gene assigned.
- H2O + N-Acetyl-D-galactosamine 6-phosphate ⇌ Acetate + D-Galactosamine 6-phosphate in the cytosol. N-Acetyl-D-galactosamine 6-phosphate amidohydrolase (EC 3.5.1.25, 3.5.1.80), no gene assigned.
Subsystem: N-acetylglucosamine degradation I

- Farnesyldiphosphate + Isopentenyldiphosphate → PPi + H+ + Geranylgeranyl diphosphate in the cytosol. trans,trans-Farnesyl-diphosphate:isopentenyl-diphosphate farnesyltranstransferase (EC 2.5.1.29), no gene assigned.
Subsystem: geranylgeranyl diphosphate biosynthesis

- Farnesyldiphosphate + Isopentenyldiphosphate → PPi + H+ + Geranylgeranyl diphosphate in the cytosol. trans,trans-Farnesyl-diphosphate:isopentenyl-diphosphate farnesyltranstransferase (EC 2.5.1.29), no gene assigned.
Subsystem: fusicoccin A biosynthesis

- Farnesyldiphosphate + Isopentenyldiphosphate → PPi + H+ + Geranylgeranyl diphosphate in the cytosol. trans,trans-Farnesyl-diphosphate:isopentenyl-diphosphate farnesyltranstransferase (EC 2.5.1.29), no gene assigned.
Subsystem: plaunotol biosynthesis

- Farnesyldiphosphate + Isopentenyldiphosphate → PPi + H+ + Geranylgeranyl diphosphate in the cytosol. trans,trans-Farnesyl-diphosphate:isopentenyl-diphosphate farnesyltranstransferase (EC 2.5.1.29), no gene assigned.
Subsystem: paspaline biosynthesis

- Farnesyldiphosphate + Isopentenyldiphosphate → PPi + H+ + Geranylgeranyl diphosphate in the cytosol. trans,trans-Farnesyl-diphosphate:isopentenyl-diphosphate farnesyltranstransferase (EC 2.5.1.29), no gene assigned.
Subsystem: brassicicene C biosynthesis

- Farnesyldiphosphate + Isopentenyldiphosphate → PPi + H+ + Geranylgeranyl diphosphate in the cytosol. trans,trans-Farnesyl-diphosphate:isopentenyl-diphosphate farnesyltranstransferase (EC 2.5.1.29), no gene assigned.
Subsystem: ophiobolin F biosynthesis

- 3 H+ + 3 NADPH + Geranylgeranyl diphosphate → 3 NADP + Phytyl diphosphate in the cytosol. geranylgeranyl reductase (EC 1.3.1.83), encoded by NC_019748_1_1550282_1551460.
Subsystem: phytyl diphosphate biosynthesis

- HMG-CoA ⇌ H2O + 3-Methylglutaconyl-CoA in the cytosol. (S)-3-Hydroxy-3-methylglutaryl-CoA hydro-lyase (trans-3-methylglutaconyl-CoA-forming) (EC 4.2.1.18), no gene assigned.
Subsystem: ferrichrome A biosynthesis

- H2O + Thiamin → H+ + Toxopyrimidine + 4-Methyl-5--2-hydroxyethyl-thiazole in the cytosol. Thiamin hydrolase (EC 3.5.99.2), no gene assigned.
Subsystem: base-degraded thiamine salvage